One subsystem of Model Exported from COBRA Toolbox (emilpaulitz/PCM), a genome-scale metabolic model of an organism or community that the file does not name: 4 reactions and 2 genes.

reaction | equation | compartment | EC | gene rule | PMID
beta-carotene,reduced ferredoxin [iron-sulfur] cluster:oxygen 3-oxidoreductase | O2, oxygen + 2 H+, proton + 2 Reduced ferredoxin + beta-Carotene => H2O, water + 2 Oxidized ferredoxin + beta-Cryptoxanthin | chloroplast | 1.14.15.24 | ATKyr_1_4G32950 | -
beta-cryptoxanthin,reduced ferredoxin [iron-sulfur] cluster:oxygen 3-oxidoreductase | O2, oxygen + 2 H+, proton + 2 Reduced ferredoxin + beta-Cryptoxanthin => H2O, water + 2 Oxidized ferredoxin + Zeaxanthin | chloroplast | 1.14.15.24 | ATKyr_1_4G32950 | -
beta-cryptoxanthin,reduced ferredoxin [iron-sulfur] cluster:oxygen 3-oxidoreductase | O2, oxygen + 2 H+, proton + 2 Reduced ferredoxin + beta-Cryptoxanthin => H2O, water + 2 Oxidized ferredoxin + Zeaxanthin | chloroplast | 1.14.15.24 | ATKyr_1_5G51480 | -
beta-carotene,reduced ferredoxin [iron-sulfur] cluster:oxygen 3-oxidoreductase | O2, oxygen + 2 H+, proton + 2 Reduced ferredoxin + beta-Carotene => H2O, water + 2 Oxidized ferredoxin + beta-Cryptoxanthin | chloroplast | 1.14.15.24 | ATKyr_1_5G51480 | -

Genes: ATKyr_1_4G32950, ATKyr_1_5G51480

Subsystem: MetaCyc:zeaxanthin biosynthesis